Purine metabolism - Moraxella catarrhalis BBH18
KEGG pathway mct00230
Organism: Moraxella catarrhalis BBH18 (Prokaryotes > Bacteria > other Gammaproteobacteria > Moraxella)
Derived from the reference map by orthology, which does not show that the pathway is active here.
Class: Metabolism > Nucleotide metabolism

De novo purine biosynthesis, PRPP + glutamine => IMP (module M00048, complete in this genome)
1) 5-Phospho-alpha-D-ribose 1-diphosphate + L-Glutamine => 5-Phosphoribosylamine. 5-Phosphoribosylamine + Diphosphate + L-Glutamate <=> L-Glutamine + 5-Phospho-alpha-D-ribose 1-diphosphate + H2O (R01072, EC 2.4.2.14). Catalysed by amidophosphoribosyltransferase: purF (MCR_0925).
2) 5-Phosphoribosylamine => 5'-Phosphoribosylglycinamide. ATP + 5-Phosphoribosylamine + Glycine <=> ADP + Orthophosphate + 5'-Phosphoribosylglycinamide (R04144, EC 6.3.4.13). Catalysed by phosphoribosylamine---glycine ligase: purD (MCR_0883).
3) 5'-Phosphoribosylglycinamide => 5'-Phosphoribosyl-N-formylglycinamide. 10-Formyltetrahydrofolate + 5'-Phosphoribosylglycinamide <=> Tetrahydrofolate + 5'-Phosphoribosyl-N-formylglycinamide (R04325, EC 2.1.2.2). Catalysed by phosphoribosylglycinamide formyltransferase 1: purN (MCR_0578).
4) 5'-Phosphoribosyl-N-formylglycinamide => 2-(Formamido)-N1-(5'-phosphoribosyl)acetamidine. ATP + 5'-Phosphoribosyl-N-formylglycinamide + L-Glutamine + H2O <=> ADP + Orthophosphate + 2-(Formamido)-N1-(5'-phosphoribosyl)acetamidine + L-Glutamate (R04463, EC 6.3.5.3). Catalysed by phosphoribosylformylglycinamidine synthase: purL (MCR_0112).
5) 2-(Formamido)-N1-(5'-phosphoribosyl)acetamidine => Aminoimidazole ribotide. ATP + 2-(Formamido)-N1-(5'-phosphoribosyl)acetamidine <=> ADP + Orthophosphate + Aminoimidazole ribotide (R04208, EC 6.3.3.1). Catalysed by phosphoribosylformylglycinamidine cyclo-ligase: purM (MCR_0577).
6) Aminoimidazole ribotide => 5-Carboxyamino-1-(5-phospho-D-ribosyl)imidazole. ATP + Aminoimidazole ribotide + HCO3- <=> ADP + Orthophosphate + 5-Carboxyamino-1-(5-phospho-D-ribosyl)imidazole (R07404, EC 6.3.4.18). Catalysed by 5-(carboxyamino)imidazole ribonucleotide synthase: purK (MCR_0413).
7) 5-Carboxyamino-1-(5-phospho-D-ribosyl)imidazole <=> 1-(5-Phospho-D-ribosyl)-5-amino-4-imidazolecarboxylate (R07405, EC 5.4.99.18). Catalysed by 5-(carboxyamino)imidazole ribonucleotide mutase: purE (MCR_0414).
8) 1-(5-Phospho-D-ribosyl)-5-amino-4-imidazolecarboxylate <=> 1-(5'-Phosphoribosyl)-5-amino-4-(N-succinocarboxamide)-imidazole. ATP + 1-(5-Phospho-D-ribosyl)-5-amino-4-imidazolecarboxylate + L-Aspartate <=> ADP + Orthophosphate + 1-(5'-Phosphoribosyl)-5-amino-4-(N-succinocarboxamide)-imidazole (R04591, EC 6.3.2.6). Catalysed by phosphoribosylaminoimidazole-succinocarboxamide synthase: purC (MCR_0240).
9) 1-(5'-Phosphoribosyl)-5-amino-4-(N-succinocarboxamide)-imidazole <=> 1-(5'-Phosphoribosyl)-5-amino-4-imidazolecarboxamide. 1-(5'-Phosphoribosyl)-5-amino-4-(N-succinocarboxamide)-imidazole <=> Fumarate + 1-(5'-Phosphoribosyl)-5-amino-4-imidazolecarboxamide (R04559, EC 4.3.2.2). Catalysed by adenylosuccinate lyase: purB (MCR_0594).
10) 1-(5'-Phosphoribosyl)-5-amino-4-imidazolecarboxamide => 1-(5'-Phosphoribosyl)-5-formamido-4-imidazolecarboxamide. 10-Formyltetrahydrofolate + 1-(5'-Phosphoribosyl)-5-amino-4-imidazolecarboxamide <=> Tetrahydrofolate + 1-(5'-Phosphoribosyl)-5-formamido-4-imidazolecarboxamide (R04560, EC 2.1.2.3). Catalysed by phosphoribosylaminoimidazolecarboxamide formyltransferase / IMP cyclohydrolase: purH (MCR_0614).
11) 1-(5'-Phosphoribosyl)-5-formamido-4-imidazolecarboxamide <=> IMP. IMP + H2O <=> 1-(5'-Phosphoribosyl)-5-formamido-4-imidazolecarboxamide (R01127, EC 3.5.4.10). Catalysed by phosphoribosylaminoimidazolecarboxamide formyltransferase / IMP cyclohydrolase: purH.

Guanine ribonucleotide biosynthesis, IMP => GDP,GTP (module M00050, complete in this genome)
1) IMP => Xanthosine 5'-phosphate. IMP + NAD+ + H2O <=> Xanthosine 5'-phosphate + NADH + H+ (R01130, EC 1.1.1.205). Catalysed by IMP dehydrogenase: guaB (MCR_0491).
2) Xanthosine 5'-phosphate => GMP. ATP + Xanthosine 5'-phosphate + Ammonia <=> AMP + Diphosphate + GMP (R01230, EC 6.3.5.2). Catalysed by GMP synthase (glutamine-hydrolysing): guaA (MCR_0006). Alternatively: ATP + Xanthosine 5'-phosphate + L-Glutamine + H2O <=> AMP + Diphosphate + GMP + L-Glutamate (R01231, EC 6.3.5.2). Catalysed by GMP synthase (glutamine-hydrolysing): guaA.
3) GMP <=> GDP. ATP + GMP <=> ADP + GDP (R00332, EC 2.7.4.8). Catalysed by guanylate kinase: gmk (MCR_0352).
4) GDP <=> GTP. ATP + GDP <=> ADP + GTP (R00330, EC 2.7.4.6). Catalysed by nucleoside-diphosphate kinase: ndk (MCR_0831).

Adenine ribonucleotide biosynthesis, IMP => ADP,ATP (module M00049, complete in this genome)
1) IMP => N6-(1,2-Dicarboxyethyl)-AMP. GTP + IMP + L-Aspartate <=> GDP + Orthophosphate + N6-(1,2-Dicarboxyethyl)-AMP (R01135, EC 6.3.4.4). Catalysed by adenylosuccinate synthase: purA (MCR_0807).
2) N6-(1,2-Dicarboxyethyl)-AMP => AMP. N6-(1,2-Dicarboxyethyl)-AMP <=> Fumarate + AMP (R01083, EC 4.3.2.2). Catalysed by adenylosuccinate lyase: purB.
3) AMP <=> ADP. ATP + AMP <=> 2 ADP (R00127, EC 2.7.4.3). Catalysed by adenylate kinase: adk (MCR_1233).
4) ADP <=> ATP. ATP + NDP <=> ADP + Nucleoside triphosphate (R00331, EC 2.7.4.6). Catalysed by nucleoside-diphosphate kinase: ndk.

Deoxyribonucleotide biosynthesis, ADP/GDP/CDP/UDP => dATP/dGTP/dCTP/dUTP (module M00053, complete in this genome)
1) ADP => dADP. dADP + Thioredoxin disulfide + H2O <=> Thioredoxin + ADP (R02017, EC 1.17.4.1). Catalysed by ribonucleoside-diphosphate reductase alpha chain: nrdA (MCR_0846); ribonucleoside-diphosphate reductase beta chain: nrdF (MCR_0898).
2) dADP <=> dATP. ATP + dADP <=> ADP + dATP (R01137, EC 2.7.4.6). Catalysed by nucleoside-diphosphate kinase: ndk.
3) New starting compound: GDP => dGDP. dGDP + Thioredoxin disulfide + H2O <=> GDP + Thioredoxin (R02019, EC 1.17.4.1). Catalysed by ribonucleoside-diphosphate reductase alpha chain: nrdA; ribonucleoside-diphosphate reductase beta chain: nrdF.
4) dGDP <=> dGTP. ATP + dGDP <=> ADP + dGTP (R01857, EC 2.7.4.6). Catalysed by nucleoside-diphosphate kinase: ndk.
5) New starting compound: CDP => dCDP. dCDP + Thioredoxin disulfide + H2O <=> Thioredoxin + CDP (R02024, EC 1.17.4.1). Catalysed by ribonucleoside-diphosphate reductase alpha chain: nrdA; ribonucleoside-diphosphate reductase beta chain: nrdF.
6) dCDP => dCTP. ATP + dCDP <=> ADP + dCTP (R02326, EC 2.7.4.6). Catalysed by nucleoside-diphosphate kinase: ndk.
7) New starting compound: UDP => dUDP. dUDP + Thioredoxin disulfide + H2O <=> Thioredoxin + UDP (R02018, EC 1.17.4.1). Catalysed by ribonucleoside-diphosphate reductase alpha chain: nrdA; ribonucleoside-diphosphate reductase beta chain: nrdF.
8) dUDP => dUTP. ATP + dUDP <=> ADP + dUTP (R02331, EC 2.7.4.6). Catalysed by nucleoside-diphosphate kinase: ndk.

Adenine ribonucleotide degradation, AMP => Urate (module M00958, partly present)
1) AMP => IMP. Reaction R00181. No gene is listed for this step.
2) IMP => Inosine. IMP + H2O <=> Inosine + Orthophosphate (R01126, EC 3.1.3.5). Catalysed by 5'-nucleotidase: MCR_0316.
3) From the substrate of step 1: AMP => Adenosine. AMP + H2O <=> Adenosine + Orthophosphate (R00183, EC 3.1.3.5). Catalysed by 5'-nucleotidase: MCR_0316.
4) Adenosine => Inosine. Adenosine + H2O <=> Inosine + Ammonia (R01560, EC 3.5.4.4). Catalysed by purine-nucleoside/S-methyl-5'-thioadenosine phosphorylase / adenosine deaminase: MCR_1051.
5) Inosine <=> Hypoxanthine. Inosine + Orthophosphate <=> Hypoxanthine + alpha-D-Ribose 1-phosphate (R01863, EC 2.4.2.1). Catalysed by purine-nucleoside/S-methyl-5'-thioadenosine phosphorylase / adenosine deaminase: MCR_1051.
6) Hypoxanthine => Xanthine. Reaction R01768 or R01769. No gene is listed for this step.
7) Xanthine => Urate. Reaction R02103 or R02107. No gene is listed for this step.

Guanine ribonucleotide degradation, GMP => Urate (module M00959, partly present)
1) GMP => Guanosine. GMP + H2O <=> Guanosine + Orthophosphate (R01227, EC 3.1.3.5). Catalysed by 5'-nucleotidase: MCR_0316.
2) Guanosine <=> Guanine. Guanosine + Orthophosphate <=> Guanine + alpha-D-Ribose 1-phosphate (R02147, EC 2.4.2.1). Catalysed by purine-nucleoside/S-methyl-5'-thioadenosine phosphorylase / adenosine deaminase: MCR_1051.
3) Guanine => Xanthine. Reaction R01676. No gene is listed for this step.
4) Xanthine => Urate. Reaction R02103 or R02107. No gene is listed for this step.

Further reactions
- D-Ribose 5-phosphate => 5-Phospho-alpha-D-ribose 1-diphosphate. ATP + D-Ribose 5-phosphate <=> AMP + 5-Phospho-alpha-D-ribose 1-diphosphate (R01049, EC 2.7.6.1). Catalysed by ribose-phosphate pyrophosphokinase: prsA (MCR_0184).
- 1-(5'-Phosphoribosyl)-5-amino-4-imidazolecarboxamide <=> 5-Amino-4-imidazolecarboxyamide. 1-(5'-Phosphoribosyl)-5-amino-4-imidazolecarboxamide + Diphosphate <=> 5-Amino-4-imidazolecarboxyamide + 5-Phospho-alpha-D-ribose 1-diphosphate (R04378, EC 2.4.2.7). Catalysed by adenine phosphoribosyltransferase: apt (MCR_0632).
- Hypoxanthine => IMP. IMP + Diphosphate <=> Hypoxanthine + 5-Phospho-alpha-D-ribose 1-diphosphate (R01132, EC 2.4.2.8). Catalysed by hypoxanthine phosphoribosyltransferase: hpt (MCR_0464).
- dAMP <=> dADP. ATP + dAMP <=> ADP + dADP (R01547, EC 2.7.4.3). Catalysed by adenylate kinase: adk.
- dAMP <=> Deoxyadenosine. dAMP + H2O <=> Deoxyadenosine + Orthophosphate (R02088, EC 3.1.3.5). Catalysed by 5'-nucleotidase: MCR_0316.
- AMP <=> Adenine. AMP + Diphosphate <=> Adenine + 5-Phospho-alpha-D-ribose 1-diphosphate (R00190, EC 2.4.2.7). Catalysed by adenine phosphoribosyltransferase: apt.
- Adenosine <=> Adenine. Adenosine + Orthophosphate <=> Adenine + alpha-D-Ribose 1-phosphate (R01561, EC 2.4.2.1). Catalysed by purine-nucleoside/S-methyl-5'-thioadenosine phosphorylase / adenosine deaminase: MCR_1051.
- Xanthine => Xanthosine 5'-phosphate. Xanthosine 5'-phosphate + Diphosphate <=> Xanthine + 5-Phospho-alpha-D-ribose 1-diphosphate (R02142, EC 2.4.2.8). Catalysed by hypoxanthine phosphoribosyltransferase: hpt.
- Xanthosine 5'-phosphate => Xanthosine. Xanthosine 5'-phosphate + H2O <=> Xanthosine + Orthophosphate (R02719, EC 3.1.3.5). Catalysed by 5'-nucleotidase: MCR_0316.
- P1,P4-Bis(5'-adenosyl)tetraphosphate => ADP. P1,P4-Bis(5'-adenosyl)tetraphosphate + H2O <=> 2 ADP (R00125, EC 3.6.1.41). Catalysed by bis(5'-nucleosyl)-tetraphosphatase (symmetrical): apaH (MCR_1031).
- ATP => AMP. ATP + H2O <=> AMP + Diphosphate (R00087, EC 3.6.1.9). Catalysed by nucleoside triphosphate diphosphatase: mazG (MCR_1838).
- 3',5'-Cyclic AMP => AMP. 3',5'-Cyclic AMP + H2O <=> AMP (R00191, EC 3.1.4.53). Catalysed by 3',5'-cyclic-AMP phosphodiesterase: MCR_0369.
- Guanine => GMP. GMP + Diphosphate <=> Guanine + 5-Phospho-alpha-D-ribose 1-diphosphate (R01229, EC 2.4.2.8). Catalysed by hypoxanthine phosphoribosyltransferase: hpt.
- dGTP => dGMP. dGTP + H2O <=> dGMP + Diphosphate (R01855, EC 3.6.1.-). Catalysed by XTP/dITP diphosphohydrolase: MCR_0086.
- dGMP <=> Deoxyguanosine. dGMP + H2O <=> Deoxyguanosine + Orthophosphate (R01968, EC 3.1.3.5). Catalysed by 5'-nucleotidase: MCR_0316.
- dGMP <=> dGDP. ATP + dGMP <=> ADP + dGDP (R02090, EC 2.7.4.8). Catalysed by guanylate kinase: gmk.
- N6-Succino-2-amino-2'-deoxyadenylate => dZMP. N6-Succino-2-amino-2'-deoxyadenylate <=> dZMP + Fumarate (R12851, EC 4.3.2.2). Catalysed by adenylosuccinate lyase: purB.
- dZMP => dZDP. dZMP + ATP <=> dZDP + ADP (R12852, EC 2.7.4.8). Catalysed by guanylate kinase: gmk.
- dZDP => dZTP. dZDP + ATP <=> dZTP + ADP (R12853, EC 2.7.4.6). Catalysed by nucleoside-diphosphate kinase: ndk.
- GTP => GMP. GTP + H2O <=> GMP + Diphosphate (R00426, EC 3.6.1.9). Catalysed by nucleoside triphosphate diphosphatase: mazG.
- GTP => Guanosine 3'-diphosphate 5'-triphosphate. ATP + GTP <=> AMP + Guanosine 3'-diphosphate 5'-triphosphate (R00429, EC 2.7.6.5). Catalysed by GTP pyrophosphokinase: MCR_0146; GTP diphosphokinase / guanosine-3',5'-bis(diphosphate) 3'-diphosphatase: MCR_0350.
- Guanosine 3',5'-bis(diphosphate) <=> GDP. Guanosine 3',5'-bis(diphosphate) + H2O <=> GDP + Diphosphate (R00336, EC 3.1.7.2). Catalysed by GTP diphosphokinase / guanosine-3',5'-bis(diphosphate) 3'-diphosphatase: MCR_0350.
- IDP <=> ITP. ATP + IDP <=> ADP + ITP (R00722, EC 2.7.4.6). Catalysed by nucleoside-diphosphate kinase: ndk.
- ITP => IMP. ITP + H2O <=> IMP + Diphosphate (R00720, EC 3.6.1.66). Catalysed by XTP/dITP diphosphohydrolase: MCR_0086; nucleoside triphosphate diphosphatase: mazG.
- XTP => Xanthosine 5'-phosphate. XTP + H2O <=> Xanthosine 5'-phosphate + Diphosphate (R02720, EC 3.6.1.66). Catalysed by XTP/dITP diphosphohydrolase: MCR_0086.
- dIDP <=> dITP. ATP + dIDP <=> ADP + dITP (R03530, EC 2.7.4.6). Catalysed by nucleoside-diphosphate kinase: ndk.
- dITP => 2'-Deoxyinosine 5'-phosphate. dITP + H2O <=> 2'-Deoxyinosine 5'-phosphate + Diphosphate (R03531, EC 3.6.1.66). Catalysed by XTP/dITP diphosphohydrolase: MCR_0086.
- Sulfate => Adenylyl sulfate. ATP + Sulfate <=> Diphosphate + Adenylyl sulfate (R00529, EC 2.7.7.4). Catalysed by sulfate adenylyltransferase subunit 1: cysN (MCR_0097); sulfate adenylyltransferase subunit 2: cysD (MCR_0096).

Modules complete in this genome
- De novo purine biosynthesis, PRPP + glutamine => IMP (M00048)
- Adenine ribonucleotide biosynthesis, IMP => ADP,ATP (M00049)
- Guanine ribonucleotide biosynthesis, IMP => GDP,GTP (M00050)
- Deoxyribonucleotide biosynthesis, ADP/GDP/CDP/UDP => dATP/dGTP/dCTP/dUTP (M00053)
- PRPP biosynthesis, ribose-5P => PRPP (M00005)
